Transport, extracellular in Bacillus atrophaeus 1942 (part 1 of 2)
Subsystem of AGORA2 Bacillus atrophaeus 1942, a genome-scale metabolic model of Bacillus atrophaeus 1942, version 2.01. It holds 195 reactions and 201 genes.

1. 5-aminosalicylic acid permease (5ASAp)
   5-Aminosalicylic Acid (Mesalamine) [extracellular space] <=> 5-Aminosalicylic Acid (Mesalamine) [cytosol]

2. Transport of 4-Aminobutyrate  via Proton Symport, Reversible (ABUTt2r)
   4-Aminobutanoate [extracellular space] + H+ [extracellular space] <=> 4-Aminobutanoate [cytosol] + H+ [cytosol]
   Genes: BATR1942_RS00660

3. N-Acetyl-5-Aminosalicylic Acid permease (AC5ASAp)
   N-Acetyl-5-Aminosalicylic Acid [cytosol] <=> N-Acetyl-5-Aminosalicylic Acid [extracellular space]

4. N-Acetyl-D-glucosamine transport via PEP:Pyr PTS (ACGApts), EC 2.7.1.69
   N-acetyl-D-glucosamine [extracellular space] + Phosphoenolpyruvate [cytosol] => N-acetyl-D-glucosamine 6-phosphate(2-) [cytosol] + Pyruvate [cytosol]
   Genes: BATR1942_RS04545 and BATR1942_RS01380 and BATR1942_RS01380 and unknown gene

5. N-Acetylisoniazid permease (ACISNZDp)
   N-Acetylisoniazid [cytosol] <=> N-Acetylisoniazid [extracellular space]

6. R acetoin diffusion (ACTNdiff)
   (R)-Acetoin [extracellular space] <=> (R)-Acetoin [cytosol]

7. acetate transporter (ACtr)
   Acetate [extracellular space] <=> Acetate [cytosol]

8. Adenosylcobalamin transport via ABC system (ADOCBLabc)
   Adenosylcobalamin [extracellular space] + ATP [cytosol] + H2O [cytosol] => Adenosylcobalamin [cytosol] + ADP [cytosol] + H+ [cytosol] + phosphate [cytosol]
   Genes: 720555.4.2944_54.peg or 720555.4.2945_56.peg or 720555.4.2946_55.peg or 720555.4.569_55.peg

9. 2-oxoglutarate reversible transport via symport (AKGt2r)
   2-Oxoglutarate [extracellular space] + H+ [extracellular space] <=> 2-Oxoglutarate [cytosol] + H+ [cytosol]
   Genes: BATR1942_RS01310 or (BATR1942_RS07730 or WP_013390566.1 or WP_003325277.1 or BATR1942_RS11010)

10. L-alanyl-L-aspartate transport via ABC system (ALAASPabc)
   L-alanyl-L-aspartate [extracellular space] + ATP [cytosol] + H2O [cytosol] => ADP [cytosol] + L-alanyl-L-aspartate [cytosol] + H+ [cytosol] + phosphate [cytosol]
   Genes: (BATR1942_RS03235 or BATR1942_RS03285 or BATR1942_RS04050) or (BATR1942_RS04020 or BATR1942_RS03275 or BATR1942_RS03250) or (BATR1942_RS04025 or BATR1942_RS03280) or (BATR1942_RS04030 or BATR1942_RS03265 or BATR1942_RS03240)

11. L-alanyl-L-glutamine transport via ABC system (ALAGLNabc)
   L-alanyl-L-glutamine [extracellular space] + ATP [cytosol] + H2O [cytosol] => ADP [cytosol] + L-alanyl-L-glutamine [cytosol] + H+ [cytosol] + phosphate [cytosol]
   Genes: (BATR1942_RS04050 or BATR1942_RS03285 or BATR1942_RS03235) or (BATR1942_RS03250 or BATR1942_RS04020 or BATR1942_RS03275) or (BATR1942_RS03280 or BATR1942_RS04025) or (BATR1942_RS03265 or BATR1942_RS04030 or BATR1942_RS03240)

12. L-alanyl-L-glutamate transport via ABC system (ALAGLUabc)
   L-alanyl-L-glutamate [extracellular space] + ATP [cytosol] + H2O [cytosol] => ADP [cytosol] + L-alanyl-L-glutamate [cytosol] + H+ [cytosol] + phosphate [cytosol]
   Genes: (BATR1942_RS03235 or BATR1942_RS03285 or BATR1942_RS04050) or (BATR1942_RS03275 or BATR1942_RS04020 or BATR1942_RS03250) or (BATR1942_RS04025 or BATR1942_RS03280) or (BATR1942_RS03240 or BATR1942_RS04030 or BATR1942_RS03265)

13. L-alanylglycine transport via ABC system (ALAGLYabc)
   L-alanylglycine [extracellular space] + ATP [cytosol] + H2O [cytosol] => ADP [cytosol] + L-alanylglycine [cytosol] + H+ [cytosol] + phosphate [cytosol]
   Genes: (BATR1942_RS04050 or BATR1942_RS03235 or BATR1942_RS03285) or (BATR1942_RS04020 or BATR1942_RS03275 or BATR1942_RS03250) or (BATR1942_RS03280 or BATR1942_RS04025) or (BATR1942_RS04030 or BATR1942_RS03265 or BATR1942_RS03240)

14. L-alanyl-L-histidine transport via ABC system (ALAHISabc)
   L-alanyl-L-histidine [extracellular space] + ATP [cytosol] + H2O [cytosol] => ADP [cytosol] + L-alanyl-L-histidine [cytosol] + H+ [cytosol] + phosphate [cytosol]
   Genes: (BATR1942_RS04050 or BATR1942_RS03235 or BATR1942_RS03285) or (BATR1942_RS04020 or BATR1942_RS03275 or BATR1942_RS03250) or (BATR1942_RS04025 or BATR1942_RS03280) or (BATR1942_RS03240 or BATR1942_RS04030 or BATR1942_RS03265)

15. L-alanyl-L-leucine transport via ABC system (ALALEUabc)
   L-alanyl-L-leucine [extracellular space] + ATP [cytosol] + H2O [cytosol] => ADP [cytosol] + L-alanyl-L-leucine [cytosol] + H+ [cytosol] + phosphate [cytosol]
   Genes: (BATR1942_RS03235 or BATR1942_RS03285 or BATR1942_RS04050) or (BATR1942_RS04020 or BATR1942_RS03275 or BATR1942_RS03250) or (BATR1942_RS03280 or BATR1942_RS04025) or (BATR1942_RS04030 or BATR1942_RS03265 or BATR1942_RS03240)

16. Transport of Alanine via Pat4 (ALAPAT4te)
   L-alanine [extracellular space] <=> L-alanine [cytosol]
   Genes: 720555.4.3046.peg or 720555.4.3689.peg

17. L-alanyl-L-threonine transport via ABC system (ALATHRabc)
   L-alanyl-L-threonine [extracellular space] + ATP [cytosol] + H2O [cytosol] => ADP [cytosol] + L-alanyl-L-threonine [cytosol] + H+ [cytosol] + phosphate [cytosol]
   Genes: (BATR1942_RS04050 or BATR1942_RS03235 or BATR1942_RS03285) or (BATR1942_RS03275 or BATR1942_RS04020 or BATR1942_RS03250) or (BATR1942_RS03280 or BATR1942_RS04025) or (BATR1942_RS03240 or BATR1942_RS04030 or BATR1942_RS03265)

18. Allatoin transport in via proton symport (ALLTNt2r)
   Allantoin [extracellular space] + H+ [extracellular space] <=> Allantoin [cytosol] + H+ [cytosol]
   Genes: BATR1942_RS15475 or WP_003326604.1

19. arbutin transport via PEP:Pyr PTS (ARBTpts)
   Arbutin [extracellular space] + Phosphoenolpyruvate [cytosol] => Arbutin 6-phosphate [cytosol] + Pyruvate [cytosol]
   Genes: BATR1942_RS16905 and BATR1942_RS16905 and BATR1942_RS16905 and BATR1942_RS04545 and unknown gene

20. L-arabinose transport via ABC system (ARBabc), EC 3.6.3.17
   L-arabinose [extracellular space] + ATP [cytosol] + H2O [cytosol] => ADP [cytosol] + L-arabinose [cytosol] + H+ [cytosol] + phosphate [cytosol]
   Genes: (BATR1942_RS16635 or BATR1942_RS13605) or (unknown gene and BATR1942_RS11530 and BATR1942_RS11525)

21. L-arabinose transport via proton symport (ARBt2r)
   L-arabinose [extracellular space] + H+ [extracellular space] <=> L-arabinose [cytosol] + H+ [cytosol]
   Genes: BATR1942_RS14325

22. L arginine transport in via proton symport (ARGt2)
   L-arginine [extracellular space] + H+ [extracellular space] => L-arginine [cytosol] + H+ [cytosol]
   Genes: BATR1942_RS17425 or BATR1942_RS02315

23. Y+Lat2 Utilized Transport (r1667)
   L-arginine [extracellular space] + Ornithine [cytosol] <=> L-arginine [cytosol] + Ornithine [extracellular space]
   Genes: 720555.4.2964.peg

24. arsenobetaine transport in via ABC system (ARSENBabc)
   Arsenobetaine [extracellular space] + ATP [cytosol] + H2O [cytosol] => ADP [cytosol] + Arsenobetaine [cytosol] + H+ [cytosol] + phosphate [cytosol]
   Genes: BATR1942_RS19445 and BATR1942_RS19440 and unknown gene

25. arsenobetaine transport in via proton symport (ARSENBt2)
   Arsenobetaine [extracellular space] + H+ [extracellular space] <=> Arsenobetaine [cytosol] + H+ [cytosol]
   Genes: BATR1942_RS12200

26. arsenite transport via diffusion (ASO3t)
   arsenite [extracellular space] <=> arsenite [cytosol]
   Genes: BATR1942_RS00210

27. Arsenate transport via permease (ASO4t)
   arsenate [extracellular space] <=> arsenate [cytosol]
   Genes: BATR1942_RS00210

28. Aspartate transport via proton symport (2 H) irreversible (ASPt2_2i)
   L-aspartate [extracellular space] + 2 H+ [extracellular space] => L-aspartate [cytosol] + 2 H+ [cytosol]
   Genes: BATR1942_RS20240

29. L-aspartate reversible transport via proton symport (ASPt2r)
   L-aspartate [extracellular space] + H+ [extracellular space] <=> L-aspartate [cytosol] + H+ [cytosol]
   Genes: (unknown gene and BATR1942_RS19130) or BATR1942_RS02690

30. Transport of (R)-3-hydroxybutanoate [extraorganism-cytosol](passive) (BHBtp)
   (R)-3-hydroxybutyrate [extracellular space] <=> (R)-3-hydroxybutyrate [cytosol]
   Genes: BATR1942_RS16770

31. Biotin transport via ABC system (BTNabc)
   ATP [cytosol] + Biotin [extracellular space] + H2O [cytosol] => ADP [cytosol] + Biotin [cytosol] + H+ [cytosol] + phosphate [cytosol]
   Genes: 720555.4.2807_16.peg

32. butanesulfonate transport via ABC system (BUTSO3abc)
   ATP [cytosol] + butanesulfonate [extracellular space] + H2O [cytosol] => ADP [cytosol] + butanesulfonate [cytosol] + H+ [cytosol] + phosphate [cytosol]
   Genes: BATR1942_RS01985 and BATR1942_RS01990 and BATR1942_RS01980

33. Benzamide transport via proton symport (BZAMt2r)
   Benzamide [extracellular space] + H+ [extracellular space] <=> Benzamide [cytosol] + H+ [cytosol]

34. beta-glucuronidase reaction product export Benzoate (BZte)
   benzoate [cytosol] => benzoate [extracellular space]

35. Calcium transport via proton antiport, irreversible (CAt4i)
   calcium(2+) [extracellular space] + H+ [cytosol] => calcium(2+) [cytosol] + H+ [extracellular space]
   Genes: WP_004430481.1 or BATR1942_RS01480

36. Cob(1)alamin transport via ABC system (CBL1abc), EC 3.6.3.33
   ATP [cytosol] + Cob(I)alamin [extracellular space] + H2O [cytosol] => ADP [cytosol] + Cob(I)alamin [cytosol] + H+ [cytosol] + phosphate [cytosol]
   Genes: unknown gene and BATR1942_RS13885 and BATR1942_RS13890 and BATR1942_RS13880

37. Cob(II)alamin transport via ABC system (CBL2abc)
   ATP [cytosol] + Cob(II)alamin [extracellular space] + H2O [cytosol] => ADP [cytosol] + Cob(II)alamin [cytosol] + H+ [cytosol] + phosphate [cytosol]
   Genes: BATR1942_RS13890 and BATR1942_RS13885 and BATR1942_RS13880

38. cadmium transport out via ABC system (CD2abc1), EC 3.6.3.3, 3.6.3.46
   ATP [cytosol] + Cadmium [cytosol] + H2O [cytosol] => ADP [cytosol] + Cadmium [extracellular space] + H+ [cytosol] + phosphate [cytosol]
   Genes: BATR1942_RS04510 or BATR1942_RS14075 or BATR1942_RS14070

39. cellobiose transport via PEPPyr PTS (CELBpts)
   cellobiose [extracellular space] + Phosphoenolpyruvate [cytosol] => 6-Phospho-beta-D-glucosyl-(1,4)-D-glucose [cytosol] + Pyruvate [cytosol]
   Genes: ((BATR1942_RS16520 or BATR1942_RS11065) and (BATR1942_RS16525 or BATR1942_RS16420 or BATR1942_RS11060)) or (BATR1942_RS11070 or BATR1942_RS16530)

40. L-cysteinylglycine transport via ABC system (CGLYabc)
   ATP [cytosol] + L-cysteinylglycine [extracellular space] + H2O [cytosol] => ADP [cytosol] + L-cysteinylglycine [cytosol] + H+ [cytosol] + phosphate [cytosol]
   Genes: (BATR1942_RS03235 or BATR1942_RS03285 or BATR1942_RS04050) or (BATR1942_RS03250 or BATR1942_RS03275 or BATR1942_RS04020) or (BATR1942_RS03280 or BATR1942_RS04025) or (BATR1942_RS03240 or BATR1942_RS04030 or BATR1942_RS03265)

41. choline transport via ABC system (CHLabc)
   ATP [cytosol] + Choline [extracellular space] + H2O [cytosol] => ADP [cytosol] + Choline [cytosol] + H+ [cytosol] + phosphate [cytosol]
   Genes: (BATR1942_RS14185 or BATR1942_RS14210) and (BATR1942_RS14180 or BATR1942_RS14205) and (BATR1942_RS14175 or BATR1942_RS14200) and (BATR1942_RS14215 or BATR1942_RS14190)

42. Choline ABC transport (CHOLabc)
   ATP [cytosol] + Choline sulfate [extracellular space] + H2O [cytosol] => ADP [cytosol] + Choline sulfate [cytosol] + H+ [cytosol] + phosphate [cytosol]
   Genes: (BATR1942_RS14185 or BATR1942_RS14210) and (BATR1942_RS14215 or BATR1942_RS14190) and (BATR1942_RS14175 or BATR1942_RS14200) and (BATR1942_RS14205 or BATR1942_RS14180)

43. citrate transport in via proton symport (CITt2)
   Citrate [extracellular space] + H+ [extracellular space] => Citrate [cytosol] + H+ [cytosol]
   Genes: WP_003328619.1 or WP_003326279.1

44. CO2 Transporter via Diffusion (CO2t)
   CO2 [extracellular space] <=> CO2 [cytosol]

45. cobalt transport in/out via permease (no H+) (COBALTt5)
   Co2+ [cytosol] <=> Co2+ [extracellular space]
   Genes: BATR1942_RS01520 or WP_004430503.1 or BATR1942_RS10125

46. L-carnitine transport via ABC system (CRNabc)
   ATP [cytosol] + L-Carnitine [extracellular space] + H2O [cytosol] => ADP [cytosol] + L-Carnitine [cytosol] + H+ [cytosol] + phosphate [cytosol]
   Genes: (BATR1942_RS14185 or BATR1942_RS14210) and (BATR1942_RS14215 or BATR1942_RS14190) and (BATR1942_RS14175 or BATR1942_RS14200) and (BATR1942_RS14205 or BATR1942_RS14180)

47. chromate transport out via proton antiport (CRO4t3)
   chromate [cytosol] + H+ [extracellular space] <=> chromate [extracellular space] + H+ [cytosol]
   Genes: BATR1942_RS15315 or BATR1942_RS15310

48. cytosine transport in via proton symport (CSNt2)
   cytosine [extracellular space] + H+ [extracellular space] => cytosine [cytosol] + H+ [cytosol]
   Genes: (BATR1942_RS16590 or WP_003326333.1) and unknown gene

49. Crotono-betaine ABC transport (CTBTabc)
   ATP [cytosol] + crotonobetaine [extracellular space] + H2O [cytosol] => ADP [cytosol] + crotonobetaine [cytosol] + H+ [cytosol] + phosphate [cytosol]
   Genes: BATR1942_RS19445 and BATR1942_RS19440 and unknown gene

50. D-Alanine Transport via Proton Symport (DALAt2r)
   D-alanine [extracellular space] + H+ [extracellular space] <=> D-alanine [cytosol] + H+ [cytosol]
   Genes: (BATR1942_RS17275 or BATR1942_RS14350) or (unknown gene and (BATR1942_RS14350 or BATR1942_RS17275))

51. 2-dehydro-3-deoxy-D-gluconate transport via proton symport, reversible (DDGLCNt2r)
   2-Dehydro-3-deoxy-D-gluconate [extracellular space] + H+ [extracellular space] <=> 2-Dehydro-3-deoxy-D-gluconate [cytosol] + H+ [cytosol]
   Genes: BATR1942_RS08400

52. Dextrin uptake via ABC transporter (DEXTRINabc)
   ATP [cytosol] + Dextrin [extracellular space] + H2O [cytosol] => ADP [cytosol] + Dextrin [cytosol] + H+ [cytosol] + phosphate [cytosol]

53. Gemcitabine (2,2-difluorodeoxycytidine) Purine nucleoside ABC transporter (DFDCYTDabc)
   ATP [cytosol] + Gemcitabine [extracellular space] + H2O [cytosol] => ADP [cytosol] + Gemcitabine [cytosol] + H+ [cytosol] + phosphate [cytosol]

54. 2,2-Difluorodeoxyuridine export (DFDURIte)
   2,2-Difluorodeoxyuridine [cytosol] => 2,2-Difluorodeoxyuridine [extracellular space]

55. Deoxyribose transport via ABC system (DRIBabc)
   ATP [cytosol] + 2-deoxy-D-ribose [extracellular space] + H2O [cytosol] => ADP [cytosol] + 2-deoxy-D-ribose [cytosol] + H+ [cytosol] + phosphate [cytosol]
   Genes: BATR1942_RS15210 and BATR1942_RS15220 and BATR1942_RS15225 and BATR1942_RS15215

56. d_Serine transport via proton symport (DSERt2r)
   H+ [extracellular space] + D-serine [extracellular space] <=> H+ [cytosol] + D-serine [cytosol]
   Genes: BATR1942_RS17275 or BATR1942_RS14350

57. ethanesulfonate transport via ABC system (ETHSO3abc)
   ATP [cytosol] + ethanesulfonate [extracellular space] + H2O [cytosol] => ADP [cytosol] + ethanesulfonate [cytosol] + H+ [cytosol] + phosphate [cytosol]
   Genes: BATR1942_RS01980 and BATR1942_RS01990 and BATR1942_RS01985

58. iron (III) transport via ABC system (FE3abc), EC 3.6.3.30
   ATP [cytosol] + Fe3+ [extracellular space] + H2O [cytosol] => ADP [cytosol] + Fe3+ [cytosol] + H+ [cytosol] + phosphate [cytosol]

59. Ferrichrome transport via ABC module (FECRMabc)
   ATP [cytosol] + Ferrichrome [extracellular space] + H2O [cytosol] => ADP [cytosol] + Ferrichrome [cytosol] + H+ [cytosol] + phosphate [cytosol]
   Genes: unknown genes and BATR1942_RS13955 and unknown gene) or (BATR1942_RS01280 and (BATR1942_RS02750 or BATR1942_RS01275)) or (BATR1942_RS01285 or BATR1942_RS02740)

60. formate transport in via proton symport (FORt2r)
   Formate [extracellular space] + H+ [extracellular space] <=> Formate [cytosol] + H+ [cytosol]
   Genes: BATR1942_RS10725

61. D-fructose transport via PEP:Pyr PTS (FRUpts)
   D-Fructose [extracellular space] + Phosphoenolpyruvate [cytosol] => D-Fructose 1-phosphate [cytosol] + Pyruvate [cytosol]
   Genes: BATR1942_RS04785 and BATR1942_RS04545 and BATR1942_RS04785 and BATR1942_RS04785 and unknown gene

62. galactarate transport in via proton symport (GALACt)
   D-Galactarate [extracellular space] + H+ [extracellular space] <=> D-Galactarate [cytosol] + H+ [cytosol]
   Genes: BATR1942_RS19200

63. Galactitol transport via PEP:Pyr PTS (GALTpts)
   galactitol [extracellular space] + Phosphoenolpyruvate [cytosol] => Galactitol 1-phosphate [cytosol] + Pyruvate [cytosol]
   Genes: unknown genes and BATR1942_RS04545

64. Galactose Transport (Uniport) (GALt1r)
   D-Galactose [extracellular space] <=> D-Galactose [cytosol]

65. D-Galactose Transport via Proton Symport (GALt2_2i)
   D-Galactose [extracellular space] + 2 H+ [extracellular space] => D-Galactose [cytosol] + 2 H+ [cytosol]
   Genes: BATR1942_RS14325

66. D-glucosamine transport via PEP:Pyr PTS (GAMpts)
   D-Glucosamine [extracellular space] + Phosphoenolpyruvate [cytosol] => D-Glucosamine 6-phosphate [cytosol] + Pyruvate [cytosol]
   Genes: unknown gene and BATR1942_RS04545

67. gbbtn[c] ABC transport (GBBTNabc)
   ATP [cytosol] + gamma-butyrobetaine [extracellular space] + H2O [cytosol] => ADP [cytosol] + gamma-butyrobetaine [cytosol] + H+ [cytosol] + phosphate [cytosol]
   Genes: unknown gene and BATR1942_RS19445 and BATR1942_RS19440

68. D-gluconate transport via proton symport, reversible (GLCNt2r)
   D-gluconate [extracellular space] + H+ [extracellular space] <=> D-gluconate [cytosol] + H+ [cytosol]
   Genes: BATR1942_RS17245

69. glucarate transport in via proton symport (GLCRt2)
   D-glucarate(2-) [extracellular space] + H+ [extracellular space] <=> D-glucarate(2-) [cytosol] + H+ [cytosol]
   Genes: BATR1942_RS19200

70. D-glucose transport via ABC system (GLCabc), EC 3.6.3.17
   ATP [cytosol] + D-glucose [extracellular space] + H2O [cytosol] => ADP [cytosol] + D-glucose [cytosol] + H+ [cytosol] + phosphate [cytosol]
   Genes: BATR1942_RS16635 or BATR1942_RS13605

71. D-glucose transport via PEP:Pyr PTS (GLCpts)
   D-glucose [extracellular space] + Phosphoenolpyruvate [cytosol] => D-Glucose 6-phosphate [cytosol] + Pyruvate [cytosol]
   Genes: ((BATR1942_RS19135 or BATR1942_RS04535 or BATR1942_RS08465) and (BATR1942_RS19135 or BATR1942_RS04535) and (BATR1942_RS19135 or BATR1942_RS04535)) or (BATR1942_RS04545 and unknown gene and (BATR1942_RS19135 or BATR1942_RS04535) and (BATR1942_RS19135 or BATR1942_RS08465 or BATR1942_RS04535) and (BATR1942_RS04535 or BATR1942_RS19135)) or (BATR1942_RS01615 and BATR1942_RS01615)

72. D-glucose transport in via proton symport (GLCt2)
   D-glucose [extracellular space] + H+ [extracellular space] => D-glucose [cytosol] + H+ [cytosol]
   Genes: BATR1942_RS18720

73. Transport of L-Glutamine  via Sodium Symport, Reversible (GLNt4)
   L-glutamine [extracellular space] + Sodium [extracellular space] => L-glutamine [cytosol] + Sodium [cytosol]
   Genes: BATR1942_RS19170

74. L-glutamate transport via proton symport, reversible (GLUt2r)
   L-glutamate [extracellular space] + H+ [extracellular space] <=> L-glutamate [cytosol] + H+ [cytosol]
   Genes: BATR1942_RS19130 or BATR1942_RS02690

75. Glycyl-L-asparagine transport via ABC system (GLYASNabc)
   ATP [cytosol] + Glycyl-L-asparagine [extracellular space] + H2O [cytosol] => ADP [cytosol] + Glycyl-L-asparagine [cytosol] + H+ [cytosol] + phosphate [cytosol]
   Genes: (BATR1942_RS04050 or BATR1942_RS03285 or BATR1942_RS03235) or (BATR1942_RS03275 or BATR1942_RS04020 or BATR1942_RS03250) or (BATR1942_RS03280 or BATR1942_RS04025) or (BATR1942_RS03240 or BATR1942_RS04030 or BATR1942_RS03265)

76. Glycyl-L-aspartate transport via ABC system (GLYASPabc)
   ATP [cytosol] + Glycyl-L-aspartate [extracellular space] + H2O [cytosol] => ADP [cytosol] + Glycyl-L-aspartate [cytosol] + H+ [cytosol] + phosphate [cytosol]
   Genes: (BATR1942_RS03235 or BATR1942_RS03285 or BATR1942_RS04050) or (BATR1942_RS04020 or BATR1942_RS03275 or BATR1942_RS03250) or (BATR1942_RS04025 or BATR1942_RS03280) or (BATR1942_RS04030 or BATR1942_RS03265 or BATR1942_RS03240)

77. Glycine betaine transport via ABC system (GLYBabc)
   ATP [cytosol] + glycine betaine [extracellular space] + H2O [cytosol] => ADP [cytosol] + glycine betaine [cytosol] + H+ [cytosol] + phosphate [cytosol]
   Genes: (unknown gene and BATR1942_RS19445 and BATR1942_RS19440) or BATR1942_RS00365 or BATR1942_RS00370 or BATR1942_RS19440

78. Glycine betaine transport via proton symport, reversible (GLYBt2r)
   glycine betaine [extracellular space] + H+ [extracellular space] <=> glycine betaine [cytosol] + H+ [cytosol]
   Genes: BATR1942_RS12200

79. glycerol-3-phosphate transport in via proton symport irreversible (GLYC3Pti)
   Glycerol 3-phosphate [extracellular space] + H+ [extracellular space] => Glycerol 3-phosphate [cytosol] + H+ [cytosol]
   Genes: BATR1942_RS18995 or WP_003327909.1

80. Gly-Cys ABC transporter (GLYCYSabc)
   ATP [cytosol] + Gly-Cys [extracellular space] + H2O [cytosol] => ADP [cytosol] + Gly-Cys [cytosol] + H+ [cytosol] + phosphate [cytosol]
   Genes: (BATR1942_RS03235 or BATR1942_RS03285 or BATR1942_RS04050) or (BATR1942_RS04020 or BATR1942_RS03275 or BATR1942_RS03250) or (BATR1942_RS03280 or BATR1942_RS04025) or (BATR1942_RS04030 or BATR1942_RS03265 or BATR1942_RS03240)

81. Glycerol Transport via Channel (GLYCt)
   Glycerol [cytosol] <=> Glycerol [extracellular space]
   Genes: BATR1942_RS02205

82. Glycyl-L-glutamine transport via ABC system (GLYGLNabc)
   ATP [cytosol] + Glycyl-L-glutamine [extracellular space] + H2O [cytosol] => ADP [cytosol] + Glycyl-L-glutamine [cytosol] + H+ [cytosol] + phosphate [cytosol]
   Genes: (BATR1942_RS03235 or BATR1942_RS03285 or BATR1942_RS04050) or (BATR1942_RS04020 or BATR1942_RS03275 or BATR1942_RS03250) or (BATR1942_RS04025 or BATR1942_RS03280) or (BATR1942_RS03240 or BATR1942_RS03265 or BATR1942_RS04030)

83. Glycyl-L-glutamate transport via ABC system (GLYGLUabc)
   ATP [cytosol] + Glycyl-L-glutamate [extracellular space] + H2O [cytosol] => ADP [cytosol] + Glycyl-L-glutamate [cytosol] + H+ [cytosol] + phosphate [cytosol]
   Genes: (BATR1942_RS04050 or BATR1942_RS03235 or BATR1942_RS03285) or (BATR1942_RS04020 or BATR1942_RS03275 or BATR1942_RS03250) or (BATR1942_RS04025 or BATR1942_RS03280) or (BATR1942_RS03265 or BATR1942_RS04030 or BATR1942_RS03240)

84. Transport of Glycylleucine by the Apical Pept1 Amino Acid Transporters (GLYLEUPEPT1tc)
   Glycylleucine [extracellular space] + H+ [extracellular space] => Glycylleucine [cytosol] + H+ [cytosol]
   Genes: (BATR1942_RS03235 or BATR1942_RS03285 or BATR1942_RS04050) or (BATR1942_RS03275 or BATR1942_RS04020 or BATR1942_RS03250) or (BATR1942_RS04025 or BATR1942_RS03280) or (BATR1942_RS03240 or BATR1942_RS03265 or BATR1942_RS04030)

85. Glycyl-L-methionine transport via ABC system (GLYMETabc)
   ATP [cytosol] + Glycyl-L-methionine [extracellular space] + H2O [cytosol] => ADP [cytosol] + Glycyl-L-methionine [cytosol] + H+ [cytosol] + phosphate [cytosol]
   Genes: (BATR1942_RS04050 or BATR1942_RS03235 or BATR1942_RS03285) or (BATR1942_RS03275 or BATR1942_RS04020 or BATR1942_RS03250) or (BATR1942_RS03280 or BATR1942_RS04025) or (BATR1942_RS03265 or BATR1942_RS04030 or BATR1942_RS03240)

86. Glycyl-L-phenylalanine transport via ABC system (GLYPHEabc)
   ATP [cytosol] + Glycylphenylalanine [extracellular space] + H2O [cytosol] => ADP [cytosol] + Glycylphenylalanine [cytosol] + H+ [cytosol] + phosphate [cytosol]
   Genes: (BATR1942_RS04050 or BATR1942_RS03285 or BATR1942_RS03235) or (BATR1942_RS03250 or BATR1942_RS03275 or BATR1942_RS04020) or (BATR1942_RS04025 or BATR1942_RS03280) or (BATR1942_RS03240 or BATR1942_RS03265 or BATR1942_RS04030)

87. Glycyl-L-proline transport via ABC system (GLYPROabc)
   ATP [cytosol] + Glycylproline [extracellular space] + H2O [cytosol] => ADP [cytosol] + Glycylproline [cytosol] + H+ [cytosol] + phosphate [cytosol]
   Genes: (BATR1942_RS03285 or BATR1942_RS03235 or BATR1942_RS04050) or (BATR1942_RS03250 or BATR1942_RS03275 or BATR1942_RS04020) or (BATR1942_RS03280 or BATR1942_RS04025) or (BATR1942_RS03240 or BATR1942_RS04030 or BATR1942_RS03265)

88. Glycyl-L-tyrosine transport via ABC system (GLYTYRabc)
   ATP [cytosol] + Glycyl-L-tyrosine [extracellular space] + H2O [cytosol] => ADP [cytosol] + Glycyl-L-tyrosine [cytosol] + H+ [cytosol] + phosphate [cytosol]
   Genes: (BATR1942_RS03235 or BATR1942_RS03285 or BATR1942_RS04050) or (BATR1942_RS03250 or BATR1942_RS04020 or BATR1942_RS03275) or (BATR1942_RS04025 or BATR1942_RS03280) or (BATR1942_RS03265 or BATR1942_RS04030 or BATR1942_RS03240)